AGORA 1.03 Bacillus halodurans C-125: Peptide metabolism
Organism: Bacillus halodurans C-125
18 reactions and 4 genes.

1. Hydrolysis of L-alanyl-L-aspartate (ALAASP1c)
   L-alanyl-L-aspartate + H2O ⇌ L-alanine + L-aspartate(1-)  (cytosol)
   Genes: g.598.peg.248 or g.598.peg.2237 or g.598.peg.2217 or g.598.peg.252

2. Hydrolysis of L-alanyl-L-glutamine (ALAGLN1c)
   L-alanyl-L-glutamine + H2O ⇌ L-alanine + L-glutamine  (cytosol)
   Genes: g.598.peg.248 or g.598.peg.2237 or g.598.peg.2217 or g.598.peg.252

3. Hydrolysis of L-alanyl-L-glutamate (ALAGLU1c)
   L-alanyl-L-glutamate + H2O ⇌ L-alanine + L-glutamate(1-)  (cytosol)
   Genes: g.598.peg.248 or g.598.peg.2237 or g.598.peg.2217 or g.598.peg.252

4. Hydrolysis of L-alanylglycine (ALAGLY1c)
   L-alanylglycine + H2O ⇌ L-alanine + Glycine  (cytosol)
   Genes: g.598.peg.248 or g.598.peg.2237 or g.598.peg.2217 or g.598.peg.252

5. Hydrolysis of L-alanyl-L-histidine (ALAHIS1c)
   L-alanyl-L-histidine + H2O ⇌ L-alanine + L-histidine  (cytosol)
   Genes: g.598.peg.248 or g.598.peg.2237 or g.598.peg.2217 or g.598.peg.252

6. Hydrolysis of L-alanyl-L-leucine (ALALEU1c)
   L-alanyl-L-leucine + H2O ⇌ L-alanine + L-leucine  (cytosol)
   Genes: g.598.peg.248 or g.598.peg.2237 or g.598.peg.2217 or g.598.peg.252

7. Hydrolysis of L-alanyl-L-threonine (ALATHR1c)
   L-alanyl-L-threonine + H2O ⇌ L-alanine + L-threonine  (cytosol)
   Genes: g.598.peg.248 or g.598.peg.2237 or g.598.peg.2217 or g.598.peg.252

8. Hydrolysis of L-methionyl-L-alanine (METALA1c)
   H2O + L-methionyl-L-alanine ⇌ L-alanine + L-methionine  (cytosol)
   Genes: g.598.peg.248 or g.598.peg.2237 or g.598.peg.2217 or g.598.peg.252

9. Hydrolysis of Glycyl-L-methionine (GLYMET1c)
   Glycyl-L-methionine + H2O ⇌ Glycine + L-methionine  (cytosol)
   Genes: g.598.peg.248 or g.598.peg.2237 or g.598.peg.2217 or g.598.peg.252

10. Hydrolysis of Glycyl-L-asparagine (GLYASN1c)
   Glycyl-L-asparagine + H2O ⇌ L-asparagine + Glycine  (cytosol)
   Genes: g.598.peg.248 or g.598.peg.2237 or g.598.peg.2217 or g.598.peg.252

11. Hydrolysis of Glycyl-L-aspartate (GLYASP1c)
   Glycyl-L-aspartate + H2O ⇌ L-aspartate(1-) + Glycine  (cytosol)
   Genes: g.598.peg.248 or g.598.peg.2237 or g.598.peg.2217 or g.598.peg.252

12. Hydrolysis of Glycyl-L-glutamine (GLYGLN1c)
   Glycyl-L-glutamine + H2O ⇌ L-glutamine + Glycine  (cytosol)
   Genes: g.598.peg.248 or g.598.peg.2237 or g.598.peg.2217 or g.598.peg.252

13. Hydrolysis of Glycyl-L-glutamate (GLYGLU1c)
   Glycyl-L-glutamate + H2O ⇌ L-glutamate(1-) + Glycine  (cytosol)
   Genes: g.598.peg.248 or g.598.peg.2237 or g.598.peg.2217 or g.598.peg.252

14. Hydrolysis of Glycylleucine (GLYLEUHYDROc), EC 3.4.11.2
   Glycylleucine + H2O ⇌ Glycine + L-leucine  (cytosol)
   Genes: g.598.peg.248 or g.598.peg.2237 or g.598.peg.2217 or g.598.peg.252

15. Hydrolysis of Glycylphenylalanine (GLYPHEHYc), EC 3.4.11.2, 3.4.13
   Glycylphenylalanine + H2O ⇌ Glycine + L-phenylalanine  (cytosol)
   Genes: g.598.peg.248 or g.598.peg.2237 or g.598.peg.2217 or g.598.peg.252

16. Hydrolysis of Prolylglycine (GLYPROPRO1c), EC 3.4.13.18
   Glycylproline + H2O ⇌ Glycine + L-proline  (cytosol)
   Genes: g.598.peg.248 or g.598.peg.2237 or g.598.peg.2217 or g.598.peg.252

17. Hydrolysis of Glycyl-L-tyrosine (GLYTYR1c)
   Glycyl-L-tyrosine + H2O ⇌ Glycine + L-tyrosine  (cytosol)
   Genes: g.598.peg.248 or g.598.peg.2237 or g.598.peg.2217 or g.598.peg.252

18. Gly-Cys aminopeptidase (AMPTASEGC)
   Gly-Cys + H2O → L-cysteine + Glycine  (cytosol)
   Genes: g.598.peg.248 or g.598.peg.2237 or g.598.peg.2217 or g.598.peg.252

Genes: g.598.peg.248, g.598.peg.2237, g.598.peg.2217, g.598.peg.252